Synthesis and degradation of ketone bodies in Halorubrum lacusprofundi (strain ATCC 49239 / DSM 5036 / JCM 8891 / ACAM 34)
Subsystem of Path2Models BMID000000141623, a genome-scale metabolic model of Halorubrum lacusprofundi (strain ATCC 49239 / DSM 5036 / JCM 8891 / ACAM 34). It holds 3 reactions and 5 genes.
The model assigns no subsystems; reactions are grouped by the KEGG pathway of their KEGG reaction, so a group may be only a fragment of its pathway. Arrows are two-way because the pipeline did not curate directions.

- CoA + acetoacetyl-CoA(4-) <=> 2 acetyl-CoA(4-) in the intracellular. Acetyl-CoA:acetyl-CoA C-acetyltransferase (EC 2.3.1.16, 2.3.1.9), encoded by HLAC_RS03115 or HLAC_RS04970 or HLAC_RS17040.
- H(+) + CoA + (3S)-3-hydroxy-3-methylglutaryl-CoA(5-) <=> acetoacetyl-CoA(4-) + H2O + acetyl-CoA(4-) in the intracellular. acetyl-CoA:acetoacetyl-CoA C-acetyltransferase (thioester-hydrolysing, carboxymethyl-forming) (EC 2.3.3.10, 4.1.3.5), encoded by hmgB.
- acetoacetate + acetyl-CoA(4-) <=> (3S)-3-hydroxy-3-methylglutaryl-CoA(5-) in the intracellular. (S)-3-hydroxy-3-methylglutaryl-CoA acetoacetate-lyase (acetyl-CoA-forming) (EC 4.1.3.4), encoded by HLAC_RS05445.

Genes: HLAC_RS03115, HLAC_RS04970, HLAC_RS17040, hmgB, HLAC_RS05445